ecMouseGEM (ecModels, model): Transport reactions (part 10 of 34)
Organism: an organism that the file does not name
8332 reactions and 580 genes.

- palmitate → pmet_MA-R00216 in the extracellular. (arm), encoded by Cd36 or Fabp1 or Fabp12 or Fabp2 or Fabp3 or Fabp4 or Fabp5 or Fabp6 or Fabp7 or Fabp9 or Slc27a1 or Slc27a3 or Slc27a4 or Slc27a6.
- 4.6296e-05 prot_Q08857 [cytosol] + pmet_MA-R00216 [extracellular] → palmitate [cytosol]. (No1), encoded by Cd36.
- ATP [cytosol] + H2O [cytosol] + palmitate [cytosol] + 5.2214e-06 prot_P48410 [cytosol] → ADP [cytosol] + H+ [cytosol] + palmitate [peroxisome] + Pi [cytosol]. ATP-Binding Cassette (ABC) Tcdb:3.A.1.203.3 (No1), encoded by Abcd1.
- palmitate [peroxisome] → palmitate [cytosol]. MA-R09678, no gene assigned.
- 4.6296e-05 prot_P12710 [cytosol] + pmet_MA-R00216 [extracellular] → palmitate [cytosol]. (No2), encoded by Fabp1.
- 4.6296e-05 prot_Q9DAK4 [cytosol] + pmet_MA-R00216 [extracellular] → palmitate [cytosol]. (No3), encoded by Fabp12.
- 4.6296e-05 prot_P55050 [cytosol] + pmet_MA-R00216 [extracellular] → palmitate [cytosol]. (No4), encoded by Fabp2.
- 4.6296e-05 prot_P11404 [cytosol] + pmet_MA-R00216 [extracellular] → palmitate [cytosol]. (No5), encoded by Fabp3.
- 4.6296e-05 prot_P04117 [cytosol] + pmet_MA-R00216 [extracellular] → palmitate [cytosol]. (No6), encoded by Fabp4.
- 4.6296e-05 prot_Q05816 [cytosol] + pmet_MA-R00216 [extracellular] → palmitate [cytosol]. (No7), encoded by Fabp5.
- 4.6296e-05 prot_P51162 [cytosol] + pmet_MA-R00216 [extracellular] → palmitate [cytosol]. (No8), encoded by Fabp6.
- 4.6296e-05 prot_P51880 [cytosol] + pmet_MA-R00216 [extracellular] → palmitate [cytosol]. (No9), encoded by Fabp7.
- 4.6296e-05 prot_O08716 [cytosol] + pmet_MA-R00216 [extracellular] → palmitate [cytosol]. (No10), encoded by Fabp9.
- 4.6296e-05 prot_Q60714 [cytosol] + pmet_MA-R00216 [extracellular] → palmitate [cytosol]. (No11), encoded by Slc27a1.
- 4.6296e-05 prot_O88561 [cytosol] + pmet_MA-R00216 [extracellular] → palmitate [cytosol]. (No12), encoded by Slc27a3.
- 4.6296e-05 prot_Q91VE0 [cytosol] + pmet_MA-R00216 [extracellular] → palmitate [cytosol]. (No13), encoded by Slc27a4.
- 4.6296e-05 prot_E9Q9W4 [cytosol] + pmet_MA-R00216 [extracellular] → palmitate [cytosol]. (No14), encoded by Slc27a6.
- Na+ + palmitate → pmet_MA-R08939 in the extracellular. (arm), encoded by Slc27a1 or Slc27a3 or Slc27a4 or Slc27a6.
- 4.6296e-05 prot_Q60714 [cytosol] + pmet_MA-R08939 [extracellular] → Na+ [cytosol] + palmitate [cytosol]. (No1), encoded by Slc27a1.
- 4.6296e-05 prot_O88561 [cytosol] + pmet_MA-R08939 [extracellular] → Na+ [cytosol] + palmitate [cytosol]. (No2), encoded by Slc27a3.
- 4.6296e-05 prot_Q91VE0 [cytosol] + pmet_MA-R08939 [extracellular] → Na+ [cytosol] + palmitate [cytosol]. (No3), encoded by Slc27a4.
- 4.6296e-05 prot_E9Q9W4 [cytosol] + pmet_MA-R08939 [extracellular] → Na+ [cytosol] + palmitate [cytosol]. (No4), encoded by Slc27a6.
- ATP [cytosol] + CoA [cytosol] + palmitate [extracellular] + 4.6296e-05 prot_Q91VE0 [cytosol] → AMP [cytosol] + palmitoyl-CoA [cytosol] + PPi [cytosol]. Transport of Hexadecanoate (No1), encoded by Slc27a4.
- palmitoyl-CoA [cytosol] → palmitoyl-CoA [peroxisome]. Fatty Acid Intracellular Transport, no gene assigned.
- palmitoyl-CoA [peroxisome] → palmitoyl-CoA [cytosol]. Fatty Acid Intracellular Transport (reversible), no gene assigned.
- 2 palmitoyl-CoA [cytosol] → 2 palmitoyl-CoA [endoplasmic reticulum]. Transport of Palmitoyl Coenzyme A, encoded by Fabp1.
- 2 palmitoyl-CoA [endoplasmic reticulum] → 2 palmitoyl-CoA [cytosol]. Transport of Palmitoyl Coenzyme A (reversible), encoded by Fabp1.
- ATP + H2O + palmitoyl-CoA → pmet_MA-R03011 in the cytosol. (arm), encoded by Abcd1 or Bcap31 or Dusp9 or Idh3g or L1cam or Pdzd4 or Plxnb3 or Pnck or Slc6a8 or Srpk3 or Ssr4.
- 5.2214e-06 prot_P48410 [cytosol] + pmet_MA-R03011 [cytosol] → ADP [cytosol] + H+ [cytosol] + palmitoyl-CoA [peroxisome] + Pi [cytosol]. (No1), encoded by Abcd1.
- 2.8058e-05 prot_Q61335 [cytosol] + pmet_MA-R03011 [cytosol] → ADP [cytosol] + H+ [cytosol] + palmitoyl-CoA [peroxisome] + Pi [cytosol]. (No2), encoded by Bcap31.
- 2.8058e-05 prot_P70404 [cytosol] + pmet_MA-R03011 [cytosol] → ADP [cytosol] + H+ [cytosol] + palmitoyl-CoA [peroxisome] + Pi [cytosol]. (No3), encoded by Idh3g.
- 2.8058e-05 prot_P11627 [cytosol] + pmet_MA-R03011 [cytosol] → ADP [cytosol] + H+ [cytosol] + palmitoyl-CoA [peroxisome] + Pi [cytosol]. (No4), encoded by L1cam.
- 2.8058e-05 prot_Q9QY39 [cytosol] + pmet_MA-R03011 [cytosol] → ADP [cytosol] + H+ [cytosol] + palmitoyl-CoA [peroxisome] + Pi [cytosol]. (No5), encoded by Pdzd4.
- 2.8058e-05 prot_Q9QY40 [cytosol] + pmet_MA-R03011 [cytosol] → ADP [cytosol] + H+ [cytosol] + palmitoyl-CoA [peroxisome] + Pi [cytosol]. (No6), encoded by Plxnb3.
- 2.8058e-05 prot_Q9QYK9 [cytosol] + pmet_MA-R03011 [cytosol] → ADP [cytosol] + H+ [cytosol] + palmitoyl-CoA [peroxisome] + Pi [cytosol]. (No7), encoded by Pnck.
- 2.8058e-05 prot_Q8VBW1 [cytosol] + pmet_MA-R03011 [cytosol] → ADP [cytosol] + H+ [cytosol] + palmitoyl-CoA [peroxisome] + Pi [cytosol]. (No8), encoded by Slc6a8.
- 1.4172e-05 prot_Q9Z0G2 [cytosol] + pmet_MA-R03011 [cytosol] → ADP [cytosol] + H+ [cytosol] + palmitoyl-CoA [peroxisome] + Pi [cytosol]. (No9), encoded by Srpk3.
- 2.8058e-05 prot_Q62186 [cytosol] + pmet_MA-R03011 [cytosol] → ADP [cytosol] + H+ [cytosol] + palmitoyl-CoA [peroxisome] + Pi [cytosol]. (No10), encoded by Ssr4.
- ATP [cytosol] + H2O [cytosol] + linolenate [cytosol] + 5.2214e-06 prot_P41233 [cytosol] → ADP [cytosol] + H+ [cytosol] + linolenate [extracellular] + Pi [cytosol]. (No1), encoded by Abca1.
- linolenate → pmet_MA-R00348 in the extracellular. (arm), encoded by Cd36 or Fabp1 or Fabp12 or Fabp2 or Fabp3 or Fabp4 or Fabp5 or Fabp6 or Fabp7 or Fabp9 or Slc27a1 or Slc27a3 or Slc27a4 or Slc27a6.
- 4.6296e-05 prot_Q08857 [cytosol] + pmet_MA-R00348 [extracellular] → linolenate [cytosol]. (No1), encoded by Cd36.
- 4.6296e-05 prot_P12710 [cytosol] + pmet_MA-R00348 [extracellular] → linolenate [cytosol]. (No2), encoded by Fabp1.
- 4.6296e-05 prot_Q9DAK4 [cytosol] + pmet_MA-R00348 [extracellular] → linolenate [cytosol]. (No3), encoded by Fabp12.
- 4.6296e-05 prot_P55050 [cytosol] + pmet_MA-R00348 [extracellular] → linolenate [cytosol]. (No4), encoded by Fabp2.
- 4.6296e-05 prot_P11404 [cytosol] + pmet_MA-R00348 [extracellular] → linolenate [cytosol]. (No5), encoded by Fabp3.
- 4.6296e-05 prot_P04117 [cytosol] + pmet_MA-R00348 [extracellular] → linolenate [cytosol]. (No6), encoded by Fabp4.
- 4.6296e-05 prot_Q05816 [cytosol] + pmet_MA-R00348 [extracellular] → linolenate [cytosol]. (No7), encoded by Fabp5.
- 4.6296e-05 prot_P51162 [cytosol] + pmet_MA-R00348 [extracellular] → linolenate [cytosol]. (No8), encoded by Fabp6.
- 4.6296e-05 prot_P51880 [cytosol] + pmet_MA-R00348 [extracellular] → linolenate [cytosol]. (No9), encoded by Fabp7.
- 4.6296e-05 prot_O08716 [cytosol] + pmet_MA-R00348 [extracellular] → linolenate [cytosol]. (No10), encoded by Fabp9.
- 4.6296e-05 prot_Q60714 [cytosol] + pmet_MA-R00348 [extracellular] → linolenate [cytosol]. (No11), encoded by Slc27a1.
- 4.6296e-05 prot_O88561 [cytosol] + pmet_MA-R00348 [extracellular] → linolenate [cytosol]. (No12), encoded by Slc27a3.
- 4.6296e-05 prot_Q91VE0 [cytosol] + pmet_MA-R00348 [extracellular] → linolenate [cytosol]. (No13), encoded by Slc27a4.
- 4.6296e-05 prot_E9Q9W4 [cytosol] + pmet_MA-R00348 [extracellular] → linolenate [cytosol]. (No14), encoded by Slc27a6.
- L-palmitoylcarnitine [cytosol] + Na+ [cytosol] → Na+ [extracellular] + L-palmitoylcarnitine [extracellular]. Transport of L-Palmitoylcarnitine, encoded by Slc22a5.
- L-palmitoylcarnitine [extracellular] → L-palmitoylcarnitine [cytosol]. Transport of L-Palmitoylcarnitine, no gene assigned.
- L-palmitoylcarnitine [cytosol] → L-palmitoylcarnitine [extracellular]. Transport of L-Palmitoylcarnitine (reversible), no gene assigned.
- palmitate [endoplasmic reticulum] → palmitate [cytosol]. Palmitate Er Export, no gene assigned.
- ATP + bilirubin-monoglucuronoside + H2O → pmet_MA-R01897 in the endoplasmic reticulum. (arm), encoded by Abcc1 or Abcc2.
- 5.2214e-06 prot_O35379 [cytosol] + pmet_MA-R01897 [endoplasmic reticulum] → ADP [endoplasmic reticulum] + bilirubin-monoglucuronoside [extracellular] + H+ [endoplasmic reticulum] + Pi [endoplasmic reticulum]. (No1), encoded by Abcc1.
- 5.2214e-06 prot_Q8VI47 [cytosol] + pmet_MA-R01897 [endoplasmic reticulum] → ADP [endoplasmic reticulum] + bilirubin-monoglucuronoside [extracellular] + H+ [endoplasmic reticulum] + Pi [endoplasmic reticulum]. (No2), encoded by Abcc2.
- bilirubin-bisglucuronoside [extracellular] → bilirubin-bisglucuronoside [cytosol]. (reversible), encoded by Slc22a19.
- ATP + bilirubin-bisglucuronoside + H2O → pmet_MA-R01895 in the endoplasmic reticulum. (arm), encoded by Abcc1 or Abcc2 or Abcc3.
- 5.2214e-06 prot_O35379 [cytosol] + pmet_MA-R01895 [endoplasmic reticulum] → ADP [endoplasmic reticulum] + bilirubin-bisglucuronoside [extracellular] + H+ [endoplasmic reticulum] + Pi [endoplasmic reticulum]. (No1), encoded by Abcc1.
- 5.2214e-06 prot_Q8VI47 [cytosol] + pmet_MA-R01895 [endoplasmic reticulum] → ADP [endoplasmic reticulum] + bilirubin-bisglucuronoside [extracellular] + H+ [endoplasmic reticulum] + Pi [endoplasmic reticulum]. (No2), encoded by Abcc2.
- 5.2214e-06 prot_B2RX12 [cytosol] + pmet_MA-R01895 [endoplasmic reticulum] → ADP [endoplasmic reticulum] + bilirubin-bisglucuronoside [extracellular] + H+ [endoplasmic reticulum] + Pi [endoplasmic reticulum]. (No3), encoded by Abcc3.
- bilirubin [extracellular] + Na+ [extracellular] + 0.00055006 prot_Q61147 [cytosol] → bilirubin [cytosol] + Na+ [cytosol]. (No1), encoded by Cp.
- 2 chloride [extracellular] + Na+ [extracellular] + NH4+ [extracellular] → 2 chloride [cytosol] + Na+ [cytosol] + NH4+ [cytosol]. MA-R06526, encoded by Slc12a1 or Slc12a2.
- chloride [extracellular] + NH4+ [extracellular] → chloride [cytosol] + NH4+ [cytosol]. MA-R06527, encoded by Slc12a4 or Slc12a6 or Slc12a7.
- chloride [extracellular] + 2 iodide [cytosol] → chloride [cytosol] + 2 iodide [extracellular]. MA-R08671, encoded by Slc26a4.
- iodide [extracellular] + Na+ [extracellular] → iodide [cytosol] + Na+ [cytosol]. MA-R06989, encoded by Slc5a5.
- iodide [cytosol] → iodide [extracellular]. MA-R07739, encoded by Slc5a8.
- iodide [extracellular] + 2 Na+ [extracellular] → iodide [cytosol] + 2 Na+ [cytosol]. MA-R08924, encoded by Slc5a5.
- iodide [cytosol] → iodide [endoplasmic reticulum]. MA-R06990, no gene assigned.
- iodide [endoplasmic reticulum] → iodide [cytosol]. (reversible), no gene assigned.
- alanine [extracellular] + chloride [extracellular] + 2 Na+ [extracellular] → alanine [cytosol] + chloride [cytosol] + 2 Na+ [cytosol]. MA-R09591, encoded by Slc6a14 or Slc6a9.
- alanine [cytosol] + glycine [extracellular] → alanine [extracellular] + glycine [cytosol]. MA-R05458, encoded by Slc3a2 or Slc7a10 or Slc7a5.
- alanine [extracellular] → alanine [cytosol]. MA-R05077, encoded by Slc36a1 or Slc43a1 or Slc43a2 or Slc7a1 or Slc7a10 or Slc7a2 or Slc7a3 or Slc7a5 or Slc7a7 or (Slc3a2 and Slc7a8).
- alanine [cytosol] + glutamine [extracellular] → alanine [extracellular] + glutamine [cytosol]. MA-R05473, encoded by Slc3a2 or Slc7a10 or Slc7a5.
- alanine [extracellular] + Na+ [extracellular] → alanine [cytosol] + Na+ [cytosol]. MA-R05305, encoded by Slc1a4 or Slc1a5 or Slc38a1 or Slc38a2 or Slc38a4 or Slc6a14 or Slc6a15 or Slc6a19 or Slc7a1 or Slc7a2 or Slc7a3.
- alanine [cytosol] + serine [extracellular] → alanine [extracellular] + serine [cytosol]. MA-R05474, encoded by Slc7a5.
- alanine [extracellular] + H+ [cytosol] + 2 Na+ [extracellular] → alanine [cytosol] + H+ [extracellular] + 2 Na+ [cytosol]. MA-R05307, encoded by Slc38a3 or Slc38a5.
- alanine [cytosol] + methionine [extracellular] → alanine [extracellular] + methionine [cytosol]. MA-R05475, encoded by Slc7a5.
- alanine [extracellular] + glycine [cytosol] + Na+ [extracellular] → alanine [cytosol] + glycine [extracellular] + Na+ [cytosol]. MA-R05602, encoded by Slc7a5 or Slc7a6.
- alanine [cytosol] + tryptophan [extracellular] → alanine [extracellular] + tryptophan [cytosol]. MA-R05476, encoded by Slc7a5.
- alanine [extracellular] + glutamine [cytosol] + Na+ [extracellular] → alanine [cytosol] + glutamine [extracellular] + Na+ [cytosol]. MA-R05603, encoded by Slc1a5 or Slc7a6.
- alanine [cytosol] + phenylalanine [extracellular] → alanine [extracellular] + phenylalanine [cytosol]. MA-R05477, encoded by Slc7a5.
- alanine [extracellular] + Na+ [extracellular] + serine [cytosol] → alanine [cytosol] + Na+ [cytosol] + serine [extracellular]. MA-R05604, encoded by Slc1a4 or Slc1a5 or Slc7a6.
- alanine [cytosol] + tyrosine [extracellular] → alanine [extracellular] + tyrosine [cytosol]. MA-R05478, encoded by Slc7a5.
- alanine [extracellular] + methionine [cytosol] + Na+ [extracellular] → alanine [cytosol] + methionine [extracellular] + Na+ [cytosol]. MA-R05605, encoded by Slc7a5 or Slc7a6.
- alanine [cytosol] + cysteine [extracellular] → alanine [extracellular] + cysteine [cytosol]. MA-R05479, encoded by Slc7a5.
- alanine [extracellular] + Na+ [extracellular] + tryptophan [cytosol] → alanine [cytosol] + Na+ [cytosol] + tryptophan [extracellular]. MA-R05606, encoded by Slc7a5 or Slc7a6.
- alanine [cytosol] + leucine [extracellular] → alanine [extracellular] + leucine [cytosol]. MA-R05480, encoded by Slc7a5.
- alanine [extracellular] + Na+ [extracellular] + phenylalanine [cytosol] → alanine [cytosol] + Na+ [cytosol] + phenylalanine [extracellular]. MA-R05607, encoded by Slc7a5 or Slc7a6.
- alanine [cytosol] + proline [extracellular] → alanine [extracellular] + proline [cytosol]. MA-R05481, encoded by Slc7a5.
- alanine [extracellular] + Na+ [extracellular] + tyrosine [cytosol] → alanine [cytosol] + Na+ [cytosol] + tyrosine [extracellular]. MA-R05608, encoded by Slc7a5 or Slc7a6.
- alanine [cytosol] + asparagine [extracellular] → alanine [extracellular] + asparagine [cytosol]. MA-R05482, encoded by Slc7a5.
- alanine [extracellular] + cysteine [cytosol] + Na+ [extracellular] → alanine [cytosol] + cysteine [extracellular] + Na+ [cytosol]. MA-R05609, encoded by Slc1a4 or Slc1a5 or Slc7a6.
- alanine [cytosol] + valine [extracellular] → alanine [extracellular] + valine [cytosol]. MA-R05483, encoded by Slc7a5.
- alanine [extracellular] + leucine [cytosol] + Na+ [extracellular] → alanine [cytosol] + leucine [extracellular] + Na+ [cytosol]. MA-R05610, encoded by Slc7a5 or Slc7a6.
- alanine [cytosol] + threonine [extracellular] → alanine [extracellular] + threonine [cytosol]. MA-R05484, encoded by Slc7a5.
- alanine [extracellular] + Na+ [extracellular] + proline [cytosol] → alanine [cytosol] + Na+ [cytosol] + proline [extracellular]. MA-R05611, encoded by Slc7a5 or Slc7a6.
- alanine [cytosol] + homoserine [extracellular] → alanine [extracellular] + homoserine [cytosol]. MA-R05485, encoded by Slc7a5.
- alanine [extracellular] + asparagine [cytosol] + Na+ [extracellular] → alanine [cytosol] + asparagine [extracellular] + Na+ [cytosol]. MA-R05612, encoded by Slc1a5 or Slc7a6.
- alanine [cytosol] + isoleucine [extracellular] → alanine [extracellular] + isoleucine [cytosol]. MA-R05486, encoded by Slc7a5.
- alanine [extracellular] + Na+ [extracellular] + valine [cytosol] → alanine [cytosol] + Na+ [cytosol] + valine [extracellular]. MA-R05613, encoded by Slc7a5 or Slc7a6.
- alanine [cytosol] + glycine [extracellular] + Na+ [extracellular] → alanine [extracellular] + glycine [cytosol] + Na+ [cytosol]. MA-R05587, encoded by Slc7a5 or Slc7a6.
- alanine [extracellular] + Na+ [extracellular] + threonine [cytosol] → alanine [cytosol] + Na+ [cytosol] + threonine [extracellular]. MA-R05614, encoded by Slc1a4 or Slc1a5 or Slc7a6.
- alanine [cytosol] + glutamine [extracellular] + Na+ [extracellular] → alanine [extracellular] + glutamine [cytosol] + Na+ [cytosol]. MA-R05618, encoded by Slc1a5 or Slc7a6.
- alanine [extracellular] + homoserine [cytosol] + Na+ [extracellular] → alanine [cytosol] + homoserine [extracellular] + Na+ [cytosol]. MA-R05615, encoded by Slc7a5 or Slc7a6.
- alanine [cytosol] + Na+ [extracellular] + serine [extracellular] → alanine [extracellular] + Na+ [cytosol] + serine [cytosol]. MA-R05633, encoded by Slc1a4 or Slc1a5 or Slc7a6.
- alanine [extracellular] + isoleucine [cytosol] + Na+ [extracellular] → alanine [cytosol] + isoleucine [extracellular] + Na+ [cytosol]. MA-R05616, encoded by Slc7a5 or Slc7a6.
- alanine [cytosol] + methionine [extracellular] + Na+ [extracellular] → alanine [extracellular] + methionine [cytosol] + Na+ [cytosol]. MA-R05648, encoded by Slc7a5 or Slc7a6.
- alanine [extracellular] + lysine [cytosol] + Na+ [extracellular] → alanine [cytosol] + lysine [extracellular] + Na+ [cytosol]. MA-R05832, encoded by Slc7a6.
- alanine [cytosol] + Na+ [extracellular] + tryptophan [extracellular] → alanine [extracellular] + Na+ [cytosol] + tryptophan [cytosol]. MA-R05663, encoded by Slc7a5 or Slc7a6.
- alanine [extracellular] + arginine [cytosol] + Na+ [extracellular] → alanine [cytosol] + arginine [extracellular] + Na+ [cytosol]. MA-R05833, encoded by Slc7a6.
- alanine [cytosol] + Na+ [extracellular] + phenylalanine [extracellular] → alanine [extracellular] + Na+ [cytosol] + phenylalanine [cytosol]. MA-R05678, encoded by Slc7a6.
- alanine [extracellular] + Na+ [extracellular] + ornithine [cytosol] → alanine [cytosol] + Na+ [cytosol] + ornithine [extracellular]. MA-R05834, encoded by Slc7a6.
- alanine [cytosol] + Na+ [extracellular] + tyrosine [extracellular] → alanine [extracellular] + Na+ [cytosol] + tyrosine [cytosol]. MA-R05693, encoded by Slc7a6.
- alanine [extracellular] + histidine [cytosol] + Na+ [extracellular] → alanine [cytosol] + histidine [extracellular] + Na+ [cytosol]. MA-R05835, encoded by Slc7a6.
- alanine [cytosol] + cysteine [extracellular] + Na+ [extracellular] → alanine [extracellular] + cysteine [cytosol] + Na+ [cytosol]. MA-R05708, encoded by Slc1a4 or Slc1a5 or Slc7a6.
- alanine [extracellular] + citrulline [cytosol] + Na+ [extracellular] → alanine [cytosol] + citrulline [extracellular] + Na+ [cytosol]. MA-R05836, encoded by Slc7a6.
- alanine [cytosol] + leucine [extracellular] + Na+ [extracellular] → alanine [extracellular] + leucine [cytosol] + Na+ [cytosol]. MA-R05723, encoded by Slc7a6.
- alanine [extracellular] + H+ [extracellular] → alanine [cytosol] + H+ [cytosol]. MA-R06372, encoded by Slc36a1 or Slc36a2 or Slc36a3 or Slc36a4.
- alanine [cytosol] + Na+ [extracellular] + proline [extracellular] → alanine [extracellular] + Na+ [cytosol] + proline [cytosol]. MA-R05738, encoded by Slc7a6.
- alanine [extracellular] + H+ [cytosol] + Na+ [extracellular] → alanine [cytosol] + H+ [extracellular] + Na+ [cytosol]. MA-R09605, encoded by Slc38a5.
- alanine [cytosol] + asparagine [extracellular] + Na+ [extracellular] → alanine [extracellular] + asparagine [cytosol] + Na+ [cytosol]. MA-R05753, encoded by Slc1a5 or Slc7a6.
- alanine [extracellular] + arginine [cytosol] + H+ [extracellular] → alanine [cytosol] + arginine [extracellular] + H+ [cytosol]. Transport of Alanine by Y+Lat1 Or Y+Lat2 with Symporter of H, encoded by (Slc3a2 and Slc7a6) or (Slc3a2 and Slc7a7).
- alanine [cytosol] + Na+ [extracellular] + valine [extracellular] → alanine [extracellular] + Na+ [cytosol] + valine [cytosol]. MA-R05768, encoded by Slc7a6.
- alanine [extracellular] + Na+ [extracellular] + trans-4-hydroxy-L-proline [cytosol] → alanine [cytosol] + Na+ [cytosol] + trans-4-hydroxy-L-proline [extracellular]. Transport of Hydroxy-Proline, encoded by Slc1a4.
- alanine [cytosol] + Na+ [extracellular] + threonine [extracellular] → alanine [extracellular] + Na+ [cytosol] + threonine [cytosol]. MA-R05783, encoded by Slc1a4 or Slc1a5 or Slc7a6.
- alanine [extracellular] + chloride [extracellular] + Na+ [extracellular] → alanine [cytosol] + chloride [cytosol] + Na+ [cytosol]. Alanine Transport by B0At3, encoded by Cltrn and Slc6a18.
- alanine [cytosol] + homoserine [extracellular] + Na+ [extracellular] → alanine [extracellular] + homoserine [cytosol] + Na+ [cytosol]. MA-R05798, encoded by Slc7a6.
- alanine [extracellular] + glycine [cytosol] → alanine [cytosol] + glycine [extracellular]. (reversible), encoded by Slc3a2 or Slc7a10 or Slc7a5.
- alanine [cytosol] + isoleucine [extracellular] + Na+ [extracellular] → alanine [extracellular] + isoleucine [cytosol] + Na+ [cytosol]. MA-R05813, encoded by Slc7a6.
- alanine [extracellular] + glutamine [cytosol] → alanine [cytosol] + glutamine [extracellular]. (reversible), encoded by Slc3a2 or Slc7a10 or Slc7a5.
- alanine [cytosol] + lysine [extracellular] → alanine [extracellular] + lysine [cytosol]. MA-R05908, encoded by Slc3a1 and Slc7a6 and Slc7a9.
- alanine [extracellular] + serine [cytosol] → alanine [cytosol] + serine [extracellular]. (reversible), encoded by Slc7a5.
- alanine [cytosol] + arginine [extracellular] → alanine [extracellular] + arginine [cytosol]. MA-R05924, encoded by Slc3a1 and Slc7a6 and Slc7a9.
- alanine [extracellular] + methionine [cytosol] → alanine [cytosol] + methionine [extracellular]. (reversible), encoded by Slc7a5.
- alanine [cytosol] + ornithine [extracellular] → alanine [extracellular] + ornithine [cytosol]. MA-R05940, encoded by Slc3a1 and Slc7a6 and Slc7a9.
- alanine [extracellular] + tryptophan [cytosol] → alanine [cytosol] + tryptophan [extracellular]. (reversible), encoded by Slc7a5.
- alanine [cytosol] + histidine [extracellular] → alanine [extracellular] + histidine [cytosol]. MA-R05956, encoded by Slc3a1 and Slc7a6 and Slc7a9.
- alanine [extracellular] + phenylalanine [cytosol] → alanine [cytosol] + phenylalanine [extracellular]. (reversible), encoded by Slc7a5.
- alanine [cytosol] + citrulline [extracellular] → alanine [extracellular] + citrulline [cytosol]. MA-R05972, encoded by Slc3a1 and Slc7a6 and Slc7a9.
- alanine [extracellular] + tyrosine [cytosol] → alanine [cytosol] + tyrosine [extracellular]. (reversible), encoded by Slc7a5.
- alanine [cytosol] → alanine [mitochondria]. MA-R05113, encoded by Sfxn1.
- alanine [cytosol] → alanine [peroxisome]. MA-R04790, no gene assigned.
- alanine [peroxisome] → alanine [cytosol]. (reversible), no gene assigned.
- alanine [cytosol] + cystine [extracellular] → alanine [extracellular] + cystine [cytosol]. Transport of L-Cystine in Exchange of L-Alanine by B0, +At Transporter, encoded by Slc3a1 and Slc7a9.
- alanine [extracellular] + cysteine [cytosol] → alanine [cytosol] + cysteine [extracellular]. (reversible), encoded by Slc7a5.
- alanine [cytosol] + H+ [cytosol] → alanine [lysosome] + H+ [lysosome]. L-Alanine Reversible Transport via Proton Symport, Lysosomal (reversible), encoded by Slc36a1.
- alanine [lysosome] → alanine [cytosol]. MA-R05064, encoded by Slc36a1.
- alanine [lysosome] + H+ [lysosome] → alanine [cytosol] + H+ [cytosol]. L-Alanine Reversible Transport via Proton Symport, Lysosomal, encoded by Slc36a1.
- cysteine [extracellular] → cysteine [cytosol]. MA-R05084, encoded by Slc36a1 or Slc43a1 or Slc43a2 or Slc7a1 or Slc7a10 or Slc7a2 or Slc7a3 or Slc7a5 or Slc7a7 or (Slc3a2 and Slc7a8).
- cysteine [cytosol] + glycine [extracellular] → cysteine [extracellular] + glycine [cytosol]. MA-R05465, encoded by Slc7a5 or (Slc3a2 and Slc7a8).
- cysteine [extracellular] + leucine [cytosol] → cysteine [cytosol] + leucine [extracellular]. MA-R05550, encoded by Slc3a1 and Slc7a9.
- cysteine [cytosol] + glutamine [extracellular] → cysteine [extracellular] + glutamine [cytosol]. MA-R05492, encoded by (Slc3a2 and Slc7a10) or (Slc3a2 and Slc7a5).
- asparagine [cytosol] + cysteine [extracellular] → asparagine [extracellular] + cysteine [cytosol]. MA-R05552, encoded by Slc7a5.
- asparagine [extracellular] → asparagine [cytosol]. MA-R05088, encoded by Slc36a1 or Slc43a1 or Slc43a2 or Slc7a1 or Slc7a2 or Slc7a3 or Slc7a5 or Slc7a7 or (Slc3a2 and Slc7a8).
- asparagine [cytosol] + glycine [extracellular] → asparagine [extracellular] + glycine [cytosol]. MA-R05468, encoded by Slc7a5.
- asparagine [extracellular] + Na+ [extracellular] → asparagine [cytosol] + Na+ [cytosol]. MA-R05311, encoded by Slc38a1 or Slc38a2 or Slc38a4 or Slc6a14 or Slc6a15.
- asparagine [cytosol] + glutamine [extracellular] → asparagine [extracellular] + glutamine [cytosol]. MA-R05495, encoded by Slc7a5.
- asparagine [extracellular] + H+ [cytosol] + 2 Na+ [extracellular] → asparagine [cytosol] + H+ [extracellular] + 2 Na+ [cytosol]. MA-R05313, encoded by Slc38a3 or Slc38a5.
- asparagine [cytosol] + serine [extracellular] → asparagine [extracellular] + serine [cytosol]. MA-R05507, encoded by Slc7a5.
- asparagine [extracellular] + glycine [cytosol] + Na+ [extracellular] → asparagine [cytosol] + glycine [extracellular] + Na+ [cytosol]. MA-R05752, encoded by Slc7a6.
- asparagine [cytosol] + methionine [extracellular] → asparagine [extracellular] + methionine [cytosol]. MA-R05518, encoded by Slc7a5.
- asparagine [extracellular] + glutamine [cytosol] + Na+ [extracellular] → asparagine [cytosol] + glutamine [extracellular] + Na+ [cytosol]. MA-R05754, encoded by Slc1a5 or Slc7a6.
- asparagine [cytosol] + tyrosine [extracellular] → asparagine [extracellular] + tyrosine [cytosol]. MA-R05545, encoded by Slc7a5.
- asparagine [extracellular] + Na+ [extracellular] + serine [cytosol] → asparagine [cytosol] + Na+ [cytosol] + serine [extracellular]. MA-R05755, encoded by Slc1a5 or Slc7a6.
- asparagine [cytosol] + leucine [extracellular] → asparagine [extracellular] + leucine [cytosol]. MA-R05558, encoded by Slc7a5.
- asparagine [extracellular] + methionine [cytosol] + Na+ [extracellular] → asparagine [cytosol] + methionine [extracellular] + Na+ [cytosol]. MA-R05756, encoded by Slc7a6.
- asparagine [cytosol] + proline [extracellular] → asparagine [extracellular] + proline [cytosol]. MA-R05563, encoded by Slc7a5.
- asparagine [extracellular] + Na+ [extracellular] + tryptophan [cytosol] → asparagine [cytosol] + Na+ [cytosol] + tryptophan [extracellular]. MA-R05757, encoded by Slc7a6.
- asparagine [cytosol] + valine [extracellular] → asparagine [extracellular] + valine [cytosol]. MA-R05568, encoded by Slc7a5.
- asparagine [extracellular] + Na+ [extracellular] + phenylalanine [cytosol] → asparagine [cytosol] + Na+ [cytosol] + phenylalanine [extracellular]. MA-R05758, encoded by Slc7a6.
- asparagine [cytosol] + threonine [extracellular] → asparagine [extracellular] + threonine [cytosol]. MA-R05569, encoded by Slc7a5.
- asparagine [extracellular] + Na+ [extracellular] + tyrosine [cytosol] → asparagine [cytosol] + Na+ [cytosol] + tyrosine [extracellular]. MA-R05759, encoded by Slc7a6.
- asparagine [cytosol] + homoserine [extracellular] → asparagine [extracellular] + homoserine [cytosol]. MA-R05570, encoded by Slc7a5.
- asparagine [extracellular] + cysteine [cytosol] + Na+ [extracellular] → asparagine [cytosol] + cysteine [extracellular] + Na+ [cytosol]. MA-R05760, encoded by Slc1a5 or Slc7a6.
- asparagine [cytosol] + isoleucine [extracellular] → asparagine [extracellular] + isoleucine [cytosol]. MA-R05571, encoded by Slc7a5.
- asparagine [extracellular] + leucine [cytosol] + Na+ [extracellular] → asparagine [cytosol] + leucine [extracellular] + Na+ [cytosol]. MA-R05761, encoded by Slc7a6.
- asparagine [cytosol] + glycine [extracellular] + Na+ [extracellular] → asparagine [extracellular] + glycine [cytosol] + Na+ [cytosol]. MA-R05597, encoded by Slc7a5 or Slc7a6.
- asparagine [extracellular] + Na+ [extracellular] + proline [cytosol] → asparagine [cytosol] + Na+ [cytosol] + proline [extracellular]. MA-R05762, encoded by Slc7a6.
- asparagine [cytosol] + glutamine [extracellular] + Na+ [extracellular] → asparagine [extracellular] + glutamine [cytosol] + Na+ [cytosol]. MA-R05627, encoded by Slc1a5 or Slc7a6.
- asparagine [extracellular] + Na+ [extracellular] + valine [cytosol] → asparagine [cytosol] + Na+ [cytosol] + valine [extracellular]. MA-R05763, encoded by Slc7a6.
- asparagine [cytosol] + Na+ [extracellular] + serine [extracellular] → asparagine [extracellular] + Na+ [cytosol] + serine [cytosol]. MA-R05642, encoded by Slc1a5 or Slc7a6.
- asparagine [extracellular] + Na+ [extracellular] + threonine [cytosol] → asparagine [cytosol] + Na+ [cytosol] + threonine [extracellular]. MA-R05764, encoded by Slc1a5 or Slc7a6.
- asparagine [cytosol] + methionine [extracellular] + Na+ [extracellular] → asparagine [extracellular] + methionine [cytosol] + Na+ [cytosol]. MA-R05657, encoded by Slc7a5 or Slc7a6.
- asparagine [extracellular] + homoserine [cytosol] + Na+ [extracellular] → asparagine [cytosol] + homoserine [extracellular] + Na+ [cytosol]. MA-R05765, encoded by Slc7a6.
- asparagine [cytosol] + Na+ [extracellular] + tryptophan [extracellular] → asparagine [extracellular] + Na+ [cytosol] + tryptophan [cytosol]. MA-R05672, encoded by Slc7a5 or Slc7a6.
- asparagine [extracellular] + isoleucine [cytosol] + Na+ [extracellular] → asparagine [cytosol] + isoleucine [extracellular] + Na+ [cytosol]. MA-R05766, encoded by Slc7a6.
- asparagine [cytosol] + Na+ [extracellular] + phenylalanine [extracellular] → asparagine [extracellular] + Na+ [cytosol] + phenylalanine [cytosol]. MA-R05687, encoded by Slc7a6.
- asparagine [extracellular] + lysine [cytosol] + Na+ [extracellular] → asparagine [cytosol] + lysine [extracellular] + Na+ [cytosol]. MA-R05882, encoded by Slc7a6.
- asparagine [cytosol] + Na+ [extracellular] + tyrosine [extracellular] → asparagine [extracellular] + Na+ [cytosol] + tyrosine [cytosol]. MA-R05702, encoded by Slc7a6.
- arginine [cytosol] + asparagine [extracellular] + Na+ [extracellular] → arginine [extracellular] + asparagine [cytosol] + Na+ [cytosol]. MA-R05883, encoded by Slc7a6.
- arginine [extracellular] → arginine [cytosol]. MA-R05068, encoded by Slc38a4 or Slc7a1 or Slc7a2 or Slc7a3.
- arginine [cytosol] + lysine [extracellular] → arginine [extracellular] + lysine [cytosol]. MA-R05578, encoded by Slc3a2 or Slc7a5 or Slc7a6.
- arginine [extracellular] + glycine [cytosol] → arginine [cytosol] + glycine [extracellular]. MA-R05923, encoded by Slc3a1 and Slc7a6 and Slc7a9.
- arginine [cytosol] + ornithine [extracellular] → arginine [extracellular] + ornithine [cytosol]. MA-R05582, encoded by Slc7a5 or Slc7a6.
- arginine [extracellular] + glutamine [cytosol] → arginine [cytosol] + glutamine [extracellular]. MA-R05925, encoded by Slc3a1 and Slc7a6 and Slc7a9.
- arginine [cytosol] + histidine [extracellular] → arginine [extracellular] + histidine [cytosol]. MA-R05583, encoded by Slc7a5 or Slc7a6.
- arginine [extracellular] + serine [cytosol] → arginine [cytosol] + serine [extracellular]. MA-R05926, encoded by Slc3a1 and Slc7a6 and Slc7a9.
- arginine [cytosol] + citrulline [extracellular] → arginine [extracellular] + citrulline [cytosol]. MA-R05584, encoded by Slc7a5 or Slc7a6.
- arginine [extracellular] + methionine [cytosol] → arginine [cytosol] + methionine [extracellular]. MA-R05927, encoded by Slc3a1 and Slc7a6 and Slc7a9.
- arginine [cytosol] + glycine [extracellular] + Na+ [extracellular] → arginine [extracellular] + glycine [cytosol] + Na+ [cytosol]. MA-R05828, encoded by Slc7a6.
- arginine [extracellular] + tryptophan [cytosol] → arginine [cytosol] + tryptophan [extracellular]. MA-R05928, encoded by Slc3a1 and Slc7a6 and Slc7a9.
- arginine [cytosol] + glutamine [extracellular] + Na+ [extracellular] → arginine [extracellular] + glutamine [cytosol] + Na+ [cytosol]. MA-R05838, encoded by Slc7a6.
- arginine [extracellular] + phenylalanine [cytosol] → arginine [cytosol] + phenylalanine [extracellular]. MA-R05929, encoded by Slc3a1 and Slc7a6 and Slc7a9.
- arginine [cytosol] + Na+ [extracellular] + serine [extracellular] → arginine [extracellular] + Na+ [cytosol] + serine [cytosol]. MA-R05843, encoded by Slc7a6.
- arginine [extracellular] + tyrosine [cytosol] → arginine [cytosol] + tyrosine [extracellular]. MA-R05930, encoded by Slc3a1 and Slc7a6 and Slc7a9.
- arginine [cytosol] + methionine [extracellular] + Na+ [extracellular] → arginine [extracellular] + methionine [cytosol] + Na+ [cytosol]. MA-R05848, encoded by Slc7a6.
- arginine [extracellular] + cysteine [cytosol] → arginine [cytosol] + cysteine [extracellular]. MA-R05931, encoded by Slc3a1 and Slc7a6 and Slc7a9.
- arginine [cytosol] + Na+ [extracellular] + tryptophan [extracellular] → arginine [extracellular] + Na+ [cytosol] + tryptophan [cytosol]. MA-R05853, encoded by Slc7a6.
- arginine [extracellular] + leucine [cytosol] → arginine [cytosol] + leucine [extracellular]. MA-R05932, encoded by Slc3a1 and Slc7a6 and Slc7a9.
- arginine [cytosol] + Na+ [extracellular] + phenylalanine [extracellular] → arginine [extracellular] + Na+ [cytosol] + phenylalanine [cytosol]. MA-R05858, encoded by Slc7a6.
- arginine [extracellular] + proline [cytosol] → arginine [cytosol] + proline [extracellular]. MA-R05933, encoded by Slc3a1 and Slc7a6 and Slc7a9.
- arginine [cytosol] + Na+ [extracellular] + tyrosine [extracellular] → arginine [extracellular] + Na+ [cytosol] + tyrosine [cytosol]. MA-R05863, encoded by Slc7a6.
- arginine [extracellular] + asparagine [cytosol] → arginine [cytosol] + asparagine [extracellular]. MA-R05934, encoded by Slc3a1 and Slc7a6 and Slc7a9.
- arginine [cytosol] + cysteine [extracellular] + Na+ [extracellular] → arginine [extracellular] + cysteine [cytosol] + Na+ [cytosol]. MA-R05868, encoded by Slc7a6.
- arginine [extracellular] + valine [cytosol] → arginine [cytosol] + valine [extracellular]. MA-R05935, encoded by Slc3a1 and Slc7a6 and Slc7a9.
- arginine [cytosol] + leucine [extracellular] + Na+ [extracellular] → arginine [extracellular] + leucine [cytosol] + Na+ [cytosol]. MA-R05873, encoded by Slc3a2 or Slc7a6 or Slc7a7.
- arginine [extracellular] + threonine [cytosol] → arginine [cytosol] + threonine [extracellular]. MA-R05936, encoded by Slc3a1 and Slc7a6 and Slc7a9.
- arginine [cytosol] + Na+ [extracellular] + proline [extracellular] → arginine [extracellular] + Na+ [cytosol] + proline [cytosol]. MA-R05878, encoded by Slc7a6.
- arginine [extracellular] + homoserine [cytosol] → arginine [cytosol] + homoserine [extracellular]. MA-R05937, encoded by Slc3a1 and Slc7a6 and Slc7a9.
- arginine [cytosol] + Na+ [extracellular] + valine [extracellular] → arginine [extracellular] + Na+ [cytosol] + valine [cytosol]. MA-R05888, encoded by Slc7a6.
- arginine [extracellular] + isoleucine [cytosol] → arginine [cytosol] + isoleucine [extracellular]. MA-R05938, encoded by Slc3a1 and Slc7a6 and Slc7a9.
- arginine [cytosol] + Na+ [extracellular] + threonine [extracellular] → arginine [extracellular] + Na+ [cytosol] + threonine [cytosol]. MA-R05893, encoded by Slc7a6.
- arginine [extracellular] + Na+ [extracellular] → arginine [cytosol] + Na+ [cytosol]. MA-R08629, encoded by Slc6a14.
- arginine [cytosol] + homoserine [extracellular] + Na+ [extracellular] → arginine [extracellular] + homoserine [cytosol] + Na+ [cytosol]. MA-R05898, encoded by Slc7a6.
- arginine [extracellular] + chloride [extracellular] + 2 Na+ [extracellular] → arginine [cytosol] + chloride [cytosol] + 2 Na+ [cytosol]. MA-R09592, encoded by Slc6a14 or Slc6a9.
- arginine [cytosol] + isoleucine [extracellular] + Na+ [extracellular] → arginine [extracellular] + isoleucine [cytosol] + Na+ [cytosol]. MA-R05903, encoded by Slc7a6.
- arginine [extracellular] + chloride [extracellular] + Na+ [extracellular] → arginine [cytosol] + chloride [cytosol] + Na+ [cytosol]. Arginine Transport by B0At3, encoded by Cltrn and Slc6a18.
- arginine [cytosol] + lysine [mitochondria] + H+ [inner mitochondria] → arginine [mitochondria] + H+ [mitochondria] + lysine [cytosol]. MA-R06299, encoded by Slc25a2.
- arginine [mitochondria] + lysine [cytosol] + H+ [inner mitochondria] → arginine [cytosol] + H+ [mitochondria] + lysine [mitochondria]. MA-R06300, encoded by Slc25a2.
- arginine [cytosol] + ornithine [mitochondria] + H+ [inner mitochondria] → arginine [mitochondria] + H+ [mitochondria] + ornithine [cytosol]. MA-R06308, encoded by Slc25a15 or Slc25a2.
- arginine [mitochondria] + ornithine [cytosol] + H+ [inner mitochondria] → arginine [cytosol] + H+ [mitochondria] + ornithine [mitochondria]. MA-R06307, encoded by Slc25a15 or Slc25a2.
- arginine [cytosol] + histidine [mitochondria] + H+ [inner mitochondria] → arginine [mitochondria] + H+ [mitochondria] + histidine [cytosol]. MA-R06310, encoded by Slc25a2.
- arginine [mitochondria] + H+ [cytosol] + histidine [cytosol] → arginine [cytosol] + H+ [mitochondria] + histidine [mitochondria]. MA-R06309, encoded by Slc25a2.
- arginine [cytosol] + citrulline [mitochondria] + H+ [inner mitochondria] → arginine [mitochondria] + citrulline [cytosol] + H+ [mitochondria]. MA-R06312, encoded by Slc25a2.
- arginine [mitochondria] + citrulline [cytosol] + H+ [cytosol] → arginine [cytosol] + citrulline [mitochondria] + H+ [mitochondria]. MA-R06311, encoded by Slc25a2.
- arginine [cytosol] + H+ [inner mitochondria] → arginine [mitochondria] + H+ [mitochondria]. MA-R06323, encoded by Slc25a15 or Slc25a2.
- arginine [mitochondria] + H+ [cytosol] → arginine [cytosol] + H+ [mitochondria]. MA-R06324, encoded by Slc25a15 or Slc25a2.
- arginine [cytosol] + H+ [mitochondria] → arginine [mitochondria] + H+ [cytosol]. Arginine Mitochondrial Transport via Ornithine Carrier (EC 4.3.2.1), encoded by Slc25a15 or Slc25a2.
- arginine [mitochondria] + H+ [cytosol] → arginine [cytosol] + H+ [mitochondria]. Arginine Mitochondrial Transport via Ornithine Carrier (reversible) (EC 4.3.2.1), encoded by Slc25a15 or Slc25a2.
- arginine [cytosol] + glutamine [extracellular] + H+ [extracellular] → arginine [extracellular] + glutamine [cytosol] + H+ [cytosol]. Transport of Glutamine by Y+Lat1 Or Y+Lat2 with Symporter of H, encoded by (Slc3a2 and Slc7a6) or (Slc3a2 and Slc7a7).